One subsystem of Shewanella_SEED_model (Waschina/gapseqEval), a genome-scale metabolic model of an organism or community that the file does not name: 3 reactions and 4 genes.
The model file names no subsystems; reactions are grouped by the subsystem or pathway that their identifiers have in BiGG, VMH, KEGG or MetaCyc, so a group may be only a fragment of its pathway.

1. 4-hydroxy-5-phenyltetrahydro-1,3-oxazin-2-one:NAD+ oxidoreductase, EC 1.1.1.1
   NAD + 4-Hydroxy-5-phenyltetrahydro-1,3-oxazin-2-one <-> NADH + H+ + 5-Phenyl-1,3-oxazinane-2,4-dione  (cytosol_0)
   Genes: 6666666.524381.peg.1451 or 6666666.524381.peg.4809 or 6666666.524381.peg.2410 or 6666666.524381.peg.2083

2. alcophosphamide:NAD+ oxidoreductase, EC 1.1.1.1
   NADH + H+ + Aldophosphamide <-> NAD + Alcophosphamide  (cytosol_0)
   Genes: 6666666.524381.peg.4809 or 6666666.524381.peg.1451 or 6666666.524381.peg.2410 or 6666666.524381.peg.2083

3. 2-phenyl-1,3-propanediol monocarbamate:NAD+ oxidoreductase, EC 1.1.1.1
   NAD + 2-Phenyl-1,3-propanediol monocarbamate <-> NADH + H+ + 3-Carbamoyl-2-phenylpropionaldehyde  (cytosol_0)
   Genes: 6666666.524381.peg.4809 or 6666666.524381.peg.1451 or 6666666.524381.peg.2410 or 6666666.524381.peg.2083

Subsystem: Drug metabolism - cytochrome P450